Thiamine metabolism in Shigella flexneri 2002017
Subsystem of AGORA2 Shigella flexneri 2002017, a genome-scale metabolic model of Shigella flexneri 2002017, version 2.01. It holds 14 reactions and 14 genes.

1. 4-amino-5-hydroxymethyl-2-methylpyrimidine synthetase
   5-amino-1-(5-phospho-D-ribosyl)imidazole + H2O → 4-Amino-5-hydroxymethyl-2-methylpyrimidine + glycolaldehyde + 0.5 O2 + phosphate  (cytosol)
   Genes: g.2556.peg.4926

2. hydroxymethylpyrimidine kinase (ATP), EC 2.7.1.49
   4-Amino-5-hydroxymethyl-2-methylpyrimidine + ATP → 4-Amino-2-methyl-5-phosphomethylpyrimidine + ADP + H+  (cytosol)
   Genes: 591020.3.peg.2590

3. phosphomethylpyrimidine kinase, EC 2.7.4.7
   4-Amino-2-methyl-5-phosphomethylpyrimidine + ATP → 2-Methyl-4-amino-5-hydroxymethylpyrimidine diphosphate + ADP  (cytosol)
   Genes: 591020.3.2590_18.peg

4. thiamine-phosphate diphosphorylase, EC 2.5.1.3
   2-Methyl-4-amino-5-hydroxymethylpyrimidine diphosphate + 4-Methyl-5-(2-phosphoethyl)-thiazole + H+ → Diphosphate + Thiamin monophosphate  (cytosol)
   Genes: 591020.3.peg.4751

5. thiamine-phosphate kinase, EC 2.7.4.16
   ATP + Thiamin monophosphate → ADP + Thiamine diphosphate  (cytosol)
   Genes: g.2556.peg.3542

6. Thiamine-phosphate diphosphorylase
   2-Methyl-4-amino-5-hydroxymethylpyrimidine diphosphate + 4-Methyl-5-[2-(phosphonooxy)ethyl]-1,3-thiazole-2-carboxylate + 2 H+ ⇌ CO2 + Diphosphate + Thiamin monophosphate  (cytosol)
   Genes: 591020.3.4751_5.peg

7. 4-amino-2-methyl-5-phosphomethylpyrimidine synthetase
   5-amino-1-(5-phospho-D-ribosyl)imidazole + H2O + NAD+ → 4-Amino-2-methyl-5-phosphomethylpyrimidine + 2 Formate + 3 H+ + NADH  (cytosol)
   Genes: 591020.3.peg.4752

8. 4-amino-2-methyl-5-phosphomethylpyrimidine synthetase
   5-amino-1-(5-phospho-D-ribosyl)imidazole + S-Adenosyl-L-methionine → 4-Amino-2-methyl-5-phosphomethylpyrimidine + carbon monoxide + 5-Deoxyadenosine + Formate + 2 H+ + L-methionine  (cytosol)
   Genes: 591020.3.4752_16.peg

9. tRNA uracil 4-sulfurtransferase
   Adenylyl-[ThiS protein] + S-sulfanylcysteine-[IscS protein] + NADPH ⇌ AMP + HS-[IscS protein] + NADP+ + Thiocarboxy-[ThiS protein]  (cytosol)
   Genes: 591020.3.423_15.peg

10. Thiazole synthase
   1-deoxy-D-xylulose 5-phosphate + Iminoglycine + Thiocarboxy-[ThiS protein] ⇌ 2-[(2R,5Z)-2-Carboxy-4-methylthiazol-5(2H)-ylidene]ethyl phosphate + 2 H2O + H+ + [ThiS protein]  (cytosol)
   Genes: 591020.3.4748.peg

11. thiazole phosphate synthesis
   ATP + L-cysteine + 1-deoxy-D-xylulose 5-phosphate + L-tyrosine → 4-Hydroxy-benzyl alcohol + 4-Methyl-5-(2-phosphoethyl)-thiazole + L-alanine + AMP + CO2 + H2O + H+ + Diphosphate  (cytosol)
   Genes: 591020.3.peg.4748

12. thiamine kinase, EC 2.7.1.89
   ATP + Thiamin → ADP + H+ + Thiamin monophosphate  (cytosol)
   Genes: g.2556.peg.666

13. thiaminase, EC 3.5.99.2
   H2O + Thiamin → 4-Amino-5-hydroxymethyl-2-methylpyrimidine + 4-Methyl-5-(2-hydroxyethyl)-thiazole + H+  (cytosol)
   Genes: g.2556.peg.5286

14. hydroxyethylthiazole kinase, EC 2.7.1.50
   4-Methyl-5-(2-hydroxyethyl)-thiazole + ATP → 4-Methyl-5-(2-phosphoethyl)-thiazole + ADP + H+  (cytosol)
   Genes: g.2556.peg.1920